Lactococcus_lactis_MG1363 (cnapy-org/metabolic-pathway-maps): GENE ASSOCIATION: ( llmg 1543 and llmg 1544 )PROTEIN CLASS: 1.17.4.1PROTEIN ASSOCIATION: NrdEF
Organism: Lactococcus lactis
3 reactions and 2 genes.

reaction | equation | compartment | EC | gene rule | PMID
RNDR1: ribonucleoside diphosphate reductase ADP | Reduced thioredoxin + ADP -> H2O + Oxidized thioredoxin + dADP | cytosol | 1.17.4.1 | llmg_1543 and llmg_1544 | -
RNDR4: ribonucleoside diphosphate reductase UDP | UDP + Reduced thioredoxin -> H2O + Oxidized thioredoxin + dUDP | cytosol | 1.17.4.1 | llmg_1543 and llmg_1544 | -
RNDR2: ribonucleoside diphosphate reductase GDP | Reduced thioredoxin + GDP -> H2O + Oxidized thioredoxin + dGDP | cytosol | 1.17.4.1 | llmg_1543 and llmg_1544 | -